# Metabolic pathways - Yersinia frederiksenii (part 1 of 9)
KEGG pathway yfr01100
Organism: Yersinia frederiksenii (Prokaryotes > Bacteria > Enterobacteria > Yersinia)
The steps and any description are KEGG's general ones. This genome's genes are matched to them by orthology.
Class: Pathway map

Fatty acid biosynthesis, elongation (module M00083, complete in this genome):
1. Acetyl-[acyl-carrier protein] + Malonyl-[acyl-carrier protein] <=> Acetoacetyl-[acp]. Acetyl-[acyl-carrier protein] + Malonyl-[acyl-carrier protein] <=> Acetoacetyl-[acp] + CO2 + Acyl-carrier protein (R04355, EC 2.3.1.179, 2.3.1.41). Catalysed by 3-oxoacyl-[acyl-carrier-protein] synthase I: fabB (AW19_1916); 3-oxoacyl-[acyl-carrier-protein] synthase II: fabF (AW19_1583), fabF (AW19_1657).
2. Acetoacetyl-[acp] <=> (3R)-3-Hydroxybutanoyl-[acyl-carrier protein]. (3R)-3-Hydroxybutanoyl-[acyl-carrier protein] + NADP+ <=> Acetoacetyl-[acp] + NADPH + H+ (R04533, EC 1.1.1.100). Catalysed by 3-oxoacyl-[acyl-carrier protein] reductase: AW19_1275, fabG (AW19_1585), AW19_4.
3. (3R)-3-Hydroxybutanoyl-[acyl-carrier protein] <=> But-2-enoyl-[acyl-carrier protein]. (3R)-3-Hydroxybutanoyl-[acyl-carrier protein] <=> But-2-enoyl-[acyl-carrier protein] + H2O (R04428, EC 4.2.1.59). Catalysed by 3-hydroxyacyl-[acyl-carrier protein] dehydratase / trans-2-decenoyl-[acyl-carrier protein] isomerase: fabA (AW19_1655); 3-hydroxyacyl-[acyl-carrier-protein] dehydratase: fabZ (AW19_2255).
4. But-2-enoyl-[acyl-carrier protein] <=> Butyryl-[acp]. Butyryl-[acp] + NAD+ <=> But-2-enoyl-[acyl-carrier protein] + NADH + H+ (R04429, EC 1.3.1.9). Catalysed by enoyl-[acyl-carrier protein] reductase / trans-2-enoyl-CoA reductase (NAD+): AW19_3288.
5. Butyryl-[acp] + Malonyl-[acyl-carrier protein] <=> 3-Oxohexanoyl-[acp]. Butyryl-[acp] + Malonyl-[acyl-carrier protein] <=> 3-Oxohexanoyl-[acp] + CO2 + Acyl-carrier protein (R04952, EC 2.3.1.179, 2.3.1.41). Catalysed by 3-oxoacyl-[acyl-carrier-protein] synthase I: fabB; 3-oxoacyl-[acyl-carrier-protein] synthase II: fabF.
6. 3-Oxohexanoyl-[acp] <=> (3R)-3-Hydroxyhexanoyl-[acyl-carrier protein]. (3R)-3-Hydroxyhexanoyl-[acyl-carrier protein] + NADP+ <=> 3-Oxohexanoyl-[acp] + NADPH + H+ (R04953, EC 1.1.1.100). Catalysed by 3-oxoacyl-[acyl-carrier protein] reductase: AW19_1275, fabG, AW19_4.
7. (3R)-3-Hydroxyhexanoyl-[acyl-carrier protein] <=> trans-Hex-2-enoyl-[acp]. (3R)-3-Hydroxyhexanoyl-[acyl-carrier protein] <=> trans-Hex-2-enoyl-[acp] + H2O (R04954, EC 4.2.1.59). Catalysed by 3-hydroxyacyl-[acyl-carrier protein] dehydratase / trans-2-decenoyl-[acyl-carrier protein] isomerase: fabA; 3-hydroxyacyl-[acyl-carrier-protein] dehydratase: fabZ.
8. trans-Hex-2-enoyl-[acp] <=> Hexanoyl-[acp]. Hexanoyl-[acp] + NAD+ <=> trans-Hex-2-enoyl-[acp] + NADH + H+ (R04955, EC 1.3.1.9). Catalysed by enoyl-[acyl-carrier protein] reductase / trans-2-enoyl-CoA reductase (NAD+): AW19_3288.
9. Hexanoyl-[acp] + Malonyl-[acyl-carrier protein] <=> 3-Oxooctanoyl-[acp]. Hexanoyl-[acp] + Malonyl-[acyl-carrier protein] <=> 3-Oxooctanoyl-[acp] + CO2 + Acyl-carrier protein (R04957, EC 2.3.1.179, 2.3.1.41). Catalysed by 3-oxoacyl-[acyl-carrier-protein] synthase I: fabB; 3-oxoacyl-[acyl-carrier-protein] synthase II: fabF.
10. 3-Oxooctanoyl-[acp] <=> (3R)-3-Hydroxyoctanoyl-[acyl-carrier protein]. (3R)-3-Hydroxyoctanoyl-[acyl-carrier protein] + NADP+ <=> 3-Oxooctanoyl-[acp] + NADPH + H+ (R04536, EC 1.1.1.100). Catalysed by 3-oxoacyl-[acyl-carrier protein] reductase: AW19_1275, fabG, AW19_4.
11. (3R)-3-Hydroxyoctanoyl-[acyl-carrier protein] <=> trans-Oct-2-enoyl-[acp]. (3R)-3-Hydroxyoctanoyl-[acyl-carrier protein] <=> trans-Oct-2-enoyl-[acp] + H2O (R04537, EC 4.2.1.59). Catalysed by 3-hydroxyacyl-[acyl-carrier protein] dehydratase / trans-2-decenoyl-[acyl-carrier protein] isomerase: fabA; 3-hydroxyacyl-[acyl-carrier-protein] dehydratase: fabZ.
12. trans-Oct-2-enoyl-[acp] <=> Octanoyl-[acp]. Octanoyl-[acp] + NAD+ <=> trans-Oct-2-enoyl-[acp] + NADH + H+ (R04958, EC 1.3.1.9). Catalysed by enoyl-[acyl-carrier protein] reductase / trans-2-enoyl-CoA reductase (NAD+): AW19_3288.
13. Octanoyl-[acp] + Malonyl-[acyl-carrier protein] <=> 3-Oxodecanoyl-[acp]. Octanoyl-[acp] + Malonyl-[acyl-carrier protein] <=> 3-Oxodecanoyl-[acp] + CO2 + Acyl-carrier protein (R04960, EC 2.3.1.179, 2.3.1.41). Catalysed by 3-oxoacyl-[acyl-carrier-protein] synthase I: fabB; 3-oxoacyl-[acyl-carrier-protein] synthase II: fabF.
14. 3-Oxodecanoyl-[acp] <=> (3R)-3-Hydroxydecanoyl-[acyl-carrier protein]. (3R)-3-Hydroxydecanoyl-[acyl-carrier protein] + NADP+ <=> 3-Oxodecanoyl-[acp] + NADPH (R04534, EC 1.1.1.100). Catalysed by 3-oxoacyl-[acyl-carrier protein] reductase: AW19_1275, fabG, AW19_4.
15. (3R)-3-Hydroxydecanoyl-[acyl-carrier protein] <=> trans-Dec-2-enoyl-[acp]. (3R)-3-Hydroxydecanoyl-[acyl-carrier protein] <=> trans-Dec-2-enoyl-[acp] + H2O (R04535, EC 4.2.1.59). Catalysed by 3-hydroxyacyl-[acyl-carrier protein] dehydratase / trans-2-decenoyl-[acyl-carrier protein] isomerase: fabA; 3-hydroxyacyl-[acyl-carrier-protein] dehydratase: fabZ.
16. trans-Dec-2-enoyl-[acp] <=> Decanoyl-[acp]. Decanoyl-[acp] + NAD+ <=> trans-Dec-2-enoyl-[acp] + NADH + H+ (R04961, EC 1.3.1.9). Catalysed by enoyl-[acyl-carrier protein] reductase / trans-2-enoyl-CoA reductase (NAD+): AW19_3288.
17. Decanoyl-[acp] + Malonyl-[acyl-carrier protein] <=> 3-Oxododecanoyl-[acp]. Decanoyl-[acp] + Malonyl-[acyl-carrier protein] <=> 3-Oxododecanoyl-[acp] + CO2 + Acyl-carrier protein (R04963, EC 2.3.1.179, 2.3.1.41). Catalysed by 3-oxoacyl-[acyl-carrier-protein] synthase I: fabB; 3-oxoacyl-[acyl-carrier-protein] synthase II: fabF.
18. 3-Oxododecanoyl-[acp] <=> (3R)-3-Hydroxydodecanoyl-[acyl-carrier protein]. (3R)-3-Hydroxydodecanoyl-[acyl-carrier protein] + NADP+ <=> 3-Oxododecanoyl-[acp] + NADPH + H+ (R04964, EC 1.1.1.100). Catalysed by 3-oxoacyl-[acyl-carrier protein] reductase: AW19_1275, fabG, AW19_4.
19. (3R)-3-Hydroxydodecanoyl-[acyl-carrier protein] <=> trans-Dodec-2-enoyl-[acp]. (3R)-3-Hydroxydodecanoyl-[acyl-carrier protein] <=> trans-Dodec-2-enoyl-[acp] + H2O (R04965, EC 4.2.1.59). Catalysed by 3-hydroxyacyl-[acyl-carrier protein] dehydratase / trans-2-decenoyl-[acyl-carrier protein] isomerase: fabA; 3-hydroxyacyl-[acyl-carrier-protein] dehydratase: fabZ.
20. trans-Dodec-2-enoyl-[acp] <=> Dodecanoyl-[acyl-carrier protein]. Dodecanoyl-[acyl-carrier protein] + NAD+ <=> trans-Dodec-2-enoyl-[acp] + NADH + H+ (R04724, EC 1.3.1.9). Catalysed by enoyl-[acyl-carrier protein] reductase / trans-2-enoyl-CoA reductase (NAD+): AW19_3288.
21. Dodecanoyl-[acyl-carrier protein] + Malonyl-[acyl-carrier protein] <=> 3-Oxotetradecanoyl-[acp]. Dodecanoyl-[acyl-carrier protein] + Malonyl-[acyl-carrier protein] <=> 3-Oxotetradecanoyl-[acp] + CO2 + Acyl-carrier protein (R04726, EC 2.3.1.179, 2.3.1.41). Catalysed by 3-oxoacyl-[acyl-carrier-protein] synthase I: fabB; 3-oxoacyl-[acyl-carrier-protein] synthase II: fabF.
22. 3-Oxotetradecanoyl-[acp] <=> (3R)-3-Hydroxytetradecanoyl-[acyl-carrier protein]. (3R)-3-Hydroxytetradecanoyl-[acyl-carrier protein] + NADP+ <=> 3-Oxotetradecanoyl-[acp] + NADPH + H+ (R04566, EC 1.1.1.100). Catalysed by 3-oxoacyl-[acyl-carrier protein] reductase: AW19_1275, fabG, AW19_4.
23. (3R)-3-Hydroxytetradecanoyl-[acyl-carrier protein] <=> trans-Tetradec-2-enoyl-[acp]. (3R)-3-Hydroxytetradecanoyl-[acyl-carrier protein] <=> trans-Tetradec-2-enoyl-[acp] + H2O (R04568, EC 4.2.1.59). Catalysed by 3-hydroxyacyl-[acyl-carrier protein] dehydratase / trans-2-decenoyl-[acyl-carrier protein] isomerase: fabA; 3-hydroxyacyl-[acyl-carrier-protein] dehydratase: fabZ.
24. trans-Tetradec-2-enoyl-[acp] <=> Tetradecanoyl-[acp]. Tetradecanoyl-[acp] + NAD+ <=> trans-Tetradec-2-enoyl-[acp] + NADH + H+ (R04966, EC 1.3.1.9). Catalysed by enoyl-[acyl-carrier protein] reductase / trans-2-enoyl-CoA reductase (NAD+): AW19_3288.
25. Tetradecanoyl-[acp] + Malonyl-[acyl-carrier protein] <=> 3-Oxohexadecanoyl-[acp]. Tetradecanoyl-[acp] + Malonyl-[acyl-carrier protein] <=> 3-Oxohexadecanoyl-[acp] + CO2 + Acyl-carrier protein (R04968, EC 2.3.1.179, 2.3.1.41). Catalysed by 3-oxoacyl-[acyl-carrier-protein] synthase I: fabB; 3-oxoacyl-[acyl-carrier-protein] synthase II: fabF.
26. 3-Oxohexadecanoyl-[acp] <=> (3R)-3-Hydroxypalmitoyl-[acyl-carrier protein]. (3R)-3-Hydroxypalmitoyl-[acyl-carrier protein] + NADP+ <=> 3-Oxohexadecanoyl-[acp] + NADPH + H+ (R04543, EC 1.1.1.100). Catalysed by 3-oxoacyl-[acyl-carrier protein] reductase: AW19_1275, fabG, AW19_4.
27. (3R)-3-Hydroxypalmitoyl-[acyl-carrier protein] <=> trans-Hexadec-2-enoyl-[acp]. (3R)-3-Hydroxypalmitoyl-[acyl-carrier protein] <=> trans-Hexadec-2-enoyl-[acp] + H2O (R04544, EC 4.2.1.59). Catalysed by 3-hydroxyacyl-[acyl-carrier protein] dehydratase / trans-2-decenoyl-[acyl-carrier protein] isomerase: fabA; 3-hydroxyacyl-[acyl-carrier-protein] dehydratase: fabZ.
28. trans-Hexadec-2-enoyl-[acp] <=> Hexadecanoyl-[acp]. Hexadecanoyl-[acp] + NAD+ <=> trans-Hexadec-2-enoyl-[acp] + NADH + H+ (R04969, EC 1.3.1.9). Catalysed by enoyl-[acyl-carrier protein] reductase / trans-2-enoyl-CoA reductase (NAD+): AW19_3288.

beta-Oxidation (module M00087, complete in this genome):
1. Palmitoyl-CoA <=> trans-Hexadec-2-enoyl-CoA. Palmitoyl-CoA + FAD <=> trans-Hexadec-2-enoyl-CoA + FADH2 (R01279, EC 1.3.99.-). Catalysed by acyl-CoA dehydrogenase: AW19_2207.
2. trans-Hexadec-2-enoyl-CoA <=> (S)-3-Hydroxyhexadecanoyl-CoA. (S)-3-Hydroxyhexadecanoyl-CoA <=> trans-Hexadec-2-enoyl-CoA + H2O (R04738, EC 4.2.1.17). Catalysed by 3-hydroxyacyl-CoA dehydrogenase / enoyl-CoA hydratase / 3-hydroxybutyryl-CoA epimerase: fadJ (AW19_1926); 3-hydroxyacyl-CoA dehydrogenase / enoyl-CoA hydratase / 3-hydroxybutyryl-CoA epimerase / enoyl-CoA isomerase: fadB (AW19_2936).
3. (S)-3-Hydroxyhexadecanoyl-CoA <=> 3-Oxopalmitoyl-CoA. (S)-3-Hydroxyhexadecanoyl-CoA + NAD+ <=> 3-Oxopalmitoyl-CoA + NADH + H+ (R04737, EC 1.1.1.35). Catalysed by 3-hydroxyacyl-CoA dehydrogenase / enoyl-CoA hydratase / 3-hydroxybutyryl-CoA epimerase: fadJ; 3-hydroxyacyl-CoA dehydrogenase / enoyl-CoA hydratase / 3-hydroxybutyryl-CoA epimerase / enoyl-CoA isomerase: fadB.
4. 3-Oxopalmitoyl-CoA <=> Tetradecanoyl-CoA + Acetyl-CoA. Tetradecanoyl-CoA + Acetyl-CoA <=> CoA + 3-Oxopalmitoyl-CoA (R03991, EC 2.3.1.16). Catalysed by acetyl-CoA acyltransferase: fadI (AW19_1927), fadA (AW19_2937).
5. Tetradecanoyl-CoA <=> trans-Tetradec-2-enoyl-CoA. Tetradecanoyl-CoA + FAD <=> trans-Tetradec-2-enoyl-CoA + FADH2 (R03990, EC 1.3.99.-). Catalysed by acyl-CoA dehydrogenase: AW19_2207.
6. trans-Tetradec-2-enoyl-CoA <=> (S)-3-Hydroxytetradecanoyl-CoA. (S)-3-Hydroxytetradecanoyl-CoA <=> trans-Tetradec-2-enoyl-CoA + H2O (R04740, EC 4.2.1.17). Catalysed by 3-hydroxyacyl-CoA dehydrogenase / enoyl-CoA hydratase / 3-hydroxybutyryl-CoA epimerase: fadJ; 3-hydroxyacyl-CoA dehydrogenase / enoyl-CoA hydratase / 3-hydroxybutyryl-CoA epimerase / enoyl-CoA isomerase: fadB.
7. (S)-3-Hydroxytetradecanoyl-CoA <=> 3-Oxotetradecanoyl-CoA. (S)-3-Hydroxytetradecanoyl-CoA + NAD+ <=> 3-Oxotetradecanoyl-CoA + NADH (R04739, EC 1.1.1.35). Catalysed by 3-hydroxyacyl-CoA dehydrogenase / enoyl-CoA hydratase / 3-hydroxybutyryl-CoA epimerase: fadJ; 3-hydroxyacyl-CoA dehydrogenase / enoyl-CoA hydratase / 3-hydroxybutyryl-CoA epimerase / enoyl-CoA isomerase: fadB.
8. 3-Oxotetradecanoyl-CoA <=> Lauroyl-CoA + Acetyl-CoA. Lauroyl-CoA + Acetyl-CoA <=> CoA + 3-Oxotetradecanoyl-CoA (R03858, EC 2.3.1.16). Catalysed by acetyl-CoA acyltransferase: fadI, fadA.
9. Lauroyl-CoA <=> 2-trans-Dodecenoyl-CoA. Lauroyl-CoA + FAD <=> 2-trans-Dodecenoyl-CoA + FADH2 (R03857, EC 1.3.99.-). Catalysed by acyl-CoA dehydrogenase: AW19_2207.
10. 2-trans-Dodecenoyl-CoA <=> (S)-3-Hydroxydodecanoyl-CoA. (S)-3-Hydroxydodecanoyl-CoA <=> 2-trans-Dodecenoyl-CoA + H2O (R04170, EC 4.2.1.17). Catalysed by 3-hydroxyacyl-CoA dehydrogenase / enoyl-CoA hydratase / 3-hydroxybutyryl-CoA epimerase: fadJ; 3-hydroxyacyl-CoA dehydrogenase / enoyl-CoA hydratase / 3-hydroxybutyryl-CoA epimerase / enoyl-CoA isomerase: fadB.
11. (S)-3-Hydroxydodecanoyl-CoA <=> 3-Oxododecanoyl-CoA. (S)-3-Hydroxydodecanoyl-CoA + NAD+ <=> 3-Oxododecanoyl-CoA + NADH + H+ (R04741, EC 1.1.1.35). Catalysed by 3-hydroxyacyl-CoA dehydrogenase / enoyl-CoA hydratase / 3-hydroxybutyryl-CoA epimerase: fadJ; 3-hydroxyacyl-CoA dehydrogenase / enoyl-CoA hydratase / 3-hydroxybutyryl-CoA epimerase / enoyl-CoA isomerase: fadB.
12. 3-Oxododecanoyl-CoA <=> Decanoyl-CoA + Acetyl-CoA. Decanoyl-CoA + Acetyl-CoA <=> CoA + 3-Oxododecanoyl-CoA (R04742, EC 2.3.1.16). Catalysed by acetyl-CoA acyltransferase: fadI, fadA.
13. Decanoyl-CoA <=> trans-Dec-2-enoyl-CoA. Decanoyl-CoA + FAD <=> trans-Dec-2-enoyl-CoA + FADH2 (R04754, EC 1.3.99.-). Catalysed by acyl-CoA dehydrogenase: AW19_2207.
14. trans-Dec-2-enoyl-CoA <=> (S)-Hydroxydecanoyl-CoA. (S)-Hydroxydecanoyl-CoA <=> trans-Dec-2-enoyl-CoA + H2O (R04744, EC 4.2.1.17). Catalysed by 3-hydroxyacyl-CoA dehydrogenase / enoyl-CoA hydratase / 3-hydroxybutyryl-CoA epimerase: fadJ; 3-hydroxyacyl-CoA dehydrogenase / enoyl-CoA hydratase / 3-hydroxybutyryl-CoA epimerase / enoyl-CoA isomerase: fadB.
15. (S)-Hydroxydecanoyl-CoA <=> 3-Oxodecanoyl-CoA. Reaction R04743. No gene is listed for this step.
16. 3-Oxodecanoyl-CoA <=> Octanoyl-CoA + Acetyl-CoA. Octanoyl-CoA + Acetyl-CoA <=> CoA + 3-Oxodecanoyl-CoA (R03778, EC 2.3.1.16). Catalysed by acetyl-CoA acyltransferase: fadI, fadA.
17. Octanoyl-CoA <=> trans-Oct-2-enoyl-CoA. Octanoyl-CoA + FAD <=> trans-Oct-2-enoyl-CoA + FADH2 (R03777, EC 1.3.99.-). Catalysed by acyl-CoA dehydrogenase: AW19_2207.
18. trans-Oct-2-enoyl-CoA <=> (S)-3-Hydroxyoctanoyl-CoA. (S)-3-Hydroxyoctanoyl-CoA <=> trans-Oct-2-enoyl-CoA + H2O (R04746, EC 4.2.1.17). Catalysed by 3-hydroxyacyl-CoA dehydrogenase / enoyl-CoA hydratase / 3-hydroxybutyryl-CoA epimerase: fadJ; 3-hydroxyacyl-CoA dehydrogenase / enoyl-CoA hydratase / 3-hydroxybutyryl-CoA epimerase / enoyl-CoA isomerase: fadB.
19. (S)-3-Hydroxyoctanoyl-CoA <=> 3-Oxooctanoyl-CoA. (S)-3-Hydroxyoctanoyl-CoA + NAD+ <=> 3-Oxooctanoyl-CoA + NADH + H+ (R04745, EC 1.1.1.35). Catalysed by 3-hydroxyacyl-CoA dehydrogenase / enoyl-CoA hydratase / 3-hydroxybutyryl-CoA epimerase: fadJ; 3-hydroxyacyl-CoA dehydrogenase / enoyl-CoA hydratase / 3-hydroxybutyryl-CoA epimerase / enoyl-CoA isomerase: fadB.
20. 3-Oxooctanoyl-CoA <=> Hexanoyl-CoA + Acetyl-CoA. Hexanoyl-CoA + Acetyl-CoA <=> CoA + 3-Oxooctanoyl-CoA (R04747, EC 2.3.1.16). Catalysed by acetyl-CoA acyltransferase: fadI, fadA.
21. Hexanoyl-CoA <=> trans-Hex-2-enoyl-CoA. Hexanoyl-CoA + FAD <=> trans-Hex-2-enoyl-CoA + FADH2 (R04751, EC 1.3.99.-). Catalysed by acyl-CoA dehydrogenase: AW19_2207.
22. trans-Hex-2-enoyl-CoA <=> (S)-Hydroxyhexanoyl-CoA. (S)-Hydroxyhexanoyl-CoA <=> trans-Hex-2-enoyl-CoA + H2O (R04749, EC 4.2.1.17). Catalysed by 3-hydroxyacyl-CoA dehydrogenase / enoyl-CoA hydratase / 3-hydroxybutyryl-CoA epimerase: fadJ; 3-hydroxyacyl-CoA dehydrogenase / enoyl-CoA hydratase / 3-hydroxybutyryl-CoA epimerase / enoyl-CoA isomerase: fadB.
23. (S)-Hydroxyhexanoyl-CoA <=> 3-Oxohexanoyl-CoA. (S)-Hydroxyhexanoyl-CoA + NAD+ <=> 3-Oxohexanoyl-CoA + NADH + H+ (R04748, EC 1.1.1.35). Catalysed by 3-hydroxyacyl-CoA dehydrogenase / enoyl-CoA hydratase / 3-hydroxybutyryl-CoA epimerase: fadJ; 3-hydroxyacyl-CoA dehydrogenase / enoyl-CoA hydratase / 3-hydroxybutyryl-CoA epimerase / enoyl-CoA isomerase: fadB.
24. 3-Oxohexanoyl-CoA <=> Butanoyl-CoA + Acetyl-CoA. Acetyl-CoA + Butanoyl-CoA <=> CoA + 3-Oxohexanoyl-CoA (R01177, EC 2.3.1.16). Catalysed by acetyl-CoA acyltransferase: fadI, fadA.
25. Butanoyl-CoA <=> Crotonoyl-CoA. Butanoyl-CoA + FAD <=> FADH2 + Crotonoyl-CoA (R01175, EC 1.3.99.-). Catalysed by acyl-CoA dehydrogenase: AW19_2207.
26. Crotonoyl-CoA <=> (S)-3-Hydroxybutanoyl-CoA. (S)-3-Hydroxybutanoyl-CoA <=> Crotonoyl-CoA + H2O (R03026, EC 4.2.1.17). Catalysed by 3-hydroxyacyl-CoA dehydrogenase / enoyl-CoA hydratase / 3-hydroxybutyryl-CoA epimerase: fadJ; 3-hydroxyacyl-CoA dehydrogenase / enoyl-CoA hydratase / 3-hydroxybutyryl-CoA epimerase / enoyl-CoA isomerase: fadB.
27. (S)-3-Hydroxybutanoyl-CoA <=> Acetoacetyl-CoA. (S)-3-Hydroxybutanoyl-CoA + NAD+ <=> Acetoacetyl-CoA + NADH + H+ (R01975, EC 1.1.1.35). Catalysed by 3-hydroxyacyl-CoA dehydrogenase / enoyl-CoA hydratase / 3-hydroxybutyryl-CoA epimerase: fadJ; 3-hydroxyacyl-CoA dehydrogenase / enoyl-CoA hydratase / 3-hydroxybutyryl-CoA epimerase / enoyl-CoA isomerase: fadB.
28. Acetoacetyl-CoA <=> Acetyl-CoA. 2 Acetyl-CoA <=> CoA + Acetoacetyl-CoA (R00238, EC 2.3.1.16). Catalysed by acetyl-CoA acyltransferase: fadI, fadA.

Tetrahydrofolate biosynthesis, GTP => THF (module M00126, complete in this genome):
1. GTP <=> Formamidopyrimidine nucleoside triphosphate. GTP + H2O <=> Formamidopyrimidine nucleoside triphosphate (R00428, EC 3.5.4.16). Catalysed by GTP cyclohydrolase IA: folE (AW19_634).
2. Formamidopyrimidine nucleoside triphosphate <=> 2,5-Diaminopyrimidine nucleoside triphosphate. Formamidopyrimidine nucleoside triphosphate + H2O <=> 2,5-Diaminopyrimidine nucleoside triphosphate + Formate (R05046, EC 3.5.4.16). Catalysed by GTP cyclohydrolase IA: folE.
3. 2,5-Diaminopyrimidine nucleoside triphosphate <=> 2,5-Diamino-6-(5'-triphosphoryl-3',4'-trihydroxy-2'-oxopentyl)-amino-4-oxopyrimidine (R05048, EC 3.5.4.16). Catalysed by GTP cyclohydrolase IA: folE.
4. 2,5-Diamino-6-(5'-triphosphoryl-3',4'-trihydroxy-2'-oxopentyl)-amino-4-oxopyrimidine <=> 7,8-Dihydroneopterin 3'-triphosphate. 7,8-Dihydroneopterin 3'-triphosphate + H2O <=> 2,5-Diamino-6-(5'-triphosphoryl-3',4'-trihydroxy-2'-oxopentyl)-amino-4-oxopyrimidine (R04639, EC 3.5.4.16). Catalysed by GTP cyclohydrolase IA: folE.
5. 7,8-Dihydroneopterin 3'-triphosphate <=> Dihydroneopterin phosphate. 7,8-Dihydroneopterin 3'-triphosphate + H2O <=> Dihydroneopterin phosphate + Diphosphate (R04638, EC 3.6.1.67). Catalysed by dihydroneopterin triphosphate diphosphatase: nudB (AW19_1037).
6. Dihydroneopterin phosphate <=> 7,8-Dihydroneopterin. Reaction R04621. No gene is listed for this step.
  Alternative to steps 5-6: 7,8-Dihydroneopterin 3'-triphosphate <=> 7,8-Dihydroneopterin. 7,8-Dihydroneopterin 3'-triphosphate + 3 H2O <=> 7,8-Dihydroneopterin + 3 Orthophosphate (R04620, EC 3.1.3.1). Catalysed by alkaline phosphatase: phoA (AW19_1274).
7. 7,8-Dihydroneopterin <=> 6-(Hydroxymethyl)-7,8-dihydropterin. 7,8-Dihydroneopterin <=> Glycolaldehyde + 6-(Hydroxymethyl)-7,8-dihydropterin (R03504, EC 4.1.2.25). Catalysed by 7,8-dihydroneopterin aldolase/epimerase/oxygenase: folB (AW19_2680).
8. 6-(Hydroxymethyl)-7,8-dihydropterin <=> 6-Hydroxymethyl-7,8-dihydropterin diphosphate. ATP + 6-(Hydroxymethyl)-7,8-dihydropterin <=> AMP + 6-Hydroxymethyl-7,8-dihydropterin diphosphate (R03503, EC 2.7.6.3). Catalysed by 2-amino-4-hydroxy-6-hydroxymethyldihydropteridine diphosphokinase: folK (AW19_4059).
9. From the product of step 7: 6-(Hydroxymethyl)-7,8-dihydropterin <=> Dihydropteroate. 6-(Hydroxymethyl)-7,8-dihydropterin + 4-Aminobenzoate <=> Dihydropteroate + H2O (R03066, EC 2.5.1.15). Catalysed by dihydropteroate synthase: folP (AW19_3805).
10. From the product of step 8: 6-Hydroxymethyl-7,8-dihydropterin diphosphate <=> Dihydropteroate. 6-Hydroxymethyl-7,8-dihydropterin diphosphate + 4-Aminobenzoate <=> Diphosphate + Dihydropteroate (R03067, EC 2.5.1.15). Catalysed by dihydropteroate synthase: folP.
11. Dihydropteroate <=> Dihydrofolate. ATP + Dihydropteroate + L-Glutamate <=> ADP + Orthophosphate + Dihydrofolate (R02237, EC 6.3.2.12, 6.3.2.17). Catalysed by dihydrofolate synthase / folylpolyglutamate synthase: folC (AW19_1890).
12. Dihydrofolate <=> Tetrahydrofolate. Tetrahydrofolate + NAD+ <=> Dihydrofolate + NADH + H+ (R00936, EC 1.5.1.3). Catalysed by dihydrofolate reductase: folA (AW19_3968). Alternatively: Tetrahydrofolate + NADP+ <=> Dihydrofolate + NADPH + H+ (R00939, EC 1.5.1.3). Catalysed by dihydrofolate reductase: folA.

De novo purine biosynthesis, PRPP + glutamine => IMP (module M00048, complete in this genome):
1. 5-Phospho-alpha-D-ribose 1-diphosphate + L-Glutamine <=> 5-Phosphoribosylamine. 5-Phosphoribosylamine + Diphosphate + L-Glutamate <=> L-Glutamine + 5-Phospho-alpha-D-ribose 1-diphosphate + H2O (R01072, EC 2.4.2.14). Catalysed by amidophosphoribosyltransferase: purF (AW19_1886).
2. 5-Phosphoribosylamine <=> 5'-Phosphoribosylglycinamide. ATP + 5-Phosphoribosylamine + Glycine <=> ADP + Orthophosphate + 5'-Phosphoribosylglycinamide (R04144, EC 6.3.4.13). Catalysed by phosphoribosylamine---glycine ligase: purD (AW19_2894).
3. 5'-Phosphoribosylglycinamide <=> 5'-Phosphoribosyl-N-formylglycinamide. 10-Formyltetrahydrofolate + 5'-Phosphoribosylglycinamide <=> Tetrahydrofolate + 5'-Phosphoribosyl-N-formylglycinamide (R04325, EC 2.1.2.2). Catalysed by phosphoribosylglycinamide formyltransferase 1: purN (AW19_309). Alternatively: Formate + ATP + 5'-Phosphoribosylglycinamide <=> ADP + Orthophosphate + 5'-Phosphoribosyl-N-formylglycinamide (R06974, EC 6.3.1.21). Catalysed by phosphoribosylglycinamide formyltransferase 2: purT (AW19_1493).
4. 5'-Phosphoribosyl-N-formylglycinamide <=> 2-(Formamido)-N1-(5'-phosphoribosyl)acetamidine. ATP + 5'-Phosphoribosyl-N-formylglycinamide + L-Glutamine + H2O <=> ADP + Orthophosphate + 2-(Formamido)-N1-(5'-phosphoribosyl)acetamidine + L-Glutamate (R04463, EC 6.3.5.3). Catalysed by phosphoribosylformylglycinamidine synthase: purL (AW19_179).
5. 2-(Formamido)-N1-(5'-phosphoribosyl)acetamidine <=> Aminoimidazole ribotide. ATP + 2-(Formamido)-N1-(5'-phosphoribosyl)acetamidine <=> ADP + Orthophosphate + Aminoimidazole ribotide (R04208, EC 6.3.3.1). Catalysed by phosphoribosylformylglycinamidine cyclo-ligase: purM (AW19_310).
6. Aminoimidazole ribotide <=> 5-Carboxyamino-1-(5-phospho-D-ribosyl)imidazole. ATP + Aminoimidazole ribotide + HCO3- <=> ADP + Orthophosphate + 5-Carboxyamino-1-(5-phospho-D-ribosyl)imidazole (R07404, EC 6.3.4.18). Catalysed by 5-(carboxyamino)imidazole ribonucleotide synthase: purK (AW19_2029).
7. 5-Carboxyamino-1-(5-phospho-D-ribosyl)imidazole <=> 1-(5-Phospho-D-ribosyl)-5-amino-4-imidazolecarboxylate (R07405, EC 5.4.99.18). Catalysed by 5-(carboxyamino)imidazole ribonucleotide mutase: purE (AW19_2028).
8. 1-(5-Phospho-D-ribosyl)-5-amino-4-imidazolecarboxylate <=> 1-(5'-Phosphoribosyl)-5-amino-4-(N-succinocarboxamide)-imidazole. ATP + 1-(5-Phospho-D-ribosyl)-5-amino-4-imidazolecarboxylate + L-Aspartate <=> ADP + Orthophosphate + 1-(5'-Phosphoribosyl)-5-amino-4-(N-succinocarboxamide)-imidazole (R04591, EC 6.3.2.6). Catalysed by phosphoribosylaminoimidazole-succinocarboxamide synthase: purC (AW19_321).
9. 1-(5'-Phosphoribosyl)-5-amino-4-(N-succinocarboxamide)-imidazole <=> 1-(5'-Phosphoribosyl)-5-amino-4-imidazolecarboxamide. 1-(5'-Phosphoribosyl)-5-amino-4-(N-succinocarboxamide)-imidazole <=> Fumarate + 1-(5'-Phosphoribosyl)-5-amino-4-imidazolecarboxamide (R04559, EC 4.3.2.2). Catalysed by adenylosuccinate lyase: purB (AW19_1549).
10. 1-(5'-Phosphoribosyl)-5-amino-4-imidazolecarboxamide <=> 1-(5'-Phosphoribosyl)-5-formamido-4-imidazolecarboxamide. 10-Formyltetrahydrofolate + 1-(5'-Phosphoribosyl)-5-amino-4-imidazolecarboxamide <=> Tetrahydrofolate + 1-(5'-Phosphoribosyl)-5-formamido-4-imidazolecarboxamide (R04560, EC 2.1.2.3). Catalysed by phosphoribosylaminoimidazolecarboxamide formyltransferase / IMP cyclohydrolase: purH (AW19_2893).
11. 1-(5'-Phosphoribosyl)-5-formamido-4-imidazolecarboxamide <=> IMP. IMP + H2O <=> 1-(5'-Phosphoribosyl)-5-formamido-4-imidazolecarboxamide (R01127, EC 3.5.4.10). Catalysed by phosphoribosylaminoimidazolecarboxamide formyltransferase / IMP cyclohydrolase: purH.

Pentose phosphate pathway (Pentose phosphate cycle) (module M00004, complete in this genome):
1. beta-D-Glucose 6-phosphate <=> D-Glucono-1,5-lactone 6-phosphate. beta-D-Glucose 6-phosphate + NADP+ <=> D-Glucono-1,5-lactone 6-phosphate + NADPH + H+ (R02736, EC 1.1.1.363, 1.1.1.49). Catalysed by glucose-6-phosphate 1-dehydrogenase: zwf (AW19_1050). Alternatively: beta-D-Glucose 6-phosphate + NAD+ <=> D-Glucono-1,5-lactone 6-phosphate + NADH + H+ (R10907, EC 1.1.1.363). Catalysed by glucose-6-phosphate 1-dehydrogenase: zwf.
2. D-Glucono-1,5-lactone 6-phosphate <=> 6-Phospho-D-gluconate. D-Glucono-1,5-lactone 6-phosphate + H2O <=> 6-Phospho-D-gluconate (R02035, EC 3.1.1.31). Catalysed by 6-phosphogluconolactonase: AW19_2791, AW19_553.
3. 6-Phospho-D-gluconate <=> D-Ribulose 5-phosphate. 6-Phospho-D-gluconate + NADP+ <=> D-Ribulose 5-phosphate + CO2 + NADPH + H+ (R01528, EC 1.1.1.44). Catalysed by 6-phosphogluconate dehydrogenase: gnd (AW19_676). Alternatively: 6-Phospho-D-gluconate + NAD+ <=> D-Ribulose 5-phosphate + CO2 + NADH + H+ (R10221, EC 1.1.1.343). Catalysed by 6-phosphogluconate dehydrogenase: gnd.
4. D-Ribulose 5-phosphate <=> D-Xylulose 5-phosphate (R01529, EC 5.1.3.1). Catalysed by ribulose-phosphate 3-epimerase: rpe (AW19_3488).
5. From the product of step 3: D-Ribulose 5-phosphate <=> D-Ribose 5-phosphate. D-Ribose 5-phosphate <=> D-Ribulose 5-phosphate (R01056, EC 5.3.1.6). Catalysed by ribose 5-phosphate isomerase A: rpiA (AW19_2388).
6. D-Ribose 5-phosphate + D-Xylulose 5-phosphate <=> Sedoheptulose 7-phosphate + D-Glyceraldehyde 3-phosphate. Sedoheptulose 7-phosphate + D-Glyceraldehyde 3-phosphate <=> D-Ribose 5-phosphate + D-Xylulose 5-phosphate (R01641, EC 2.2.1.1). Catalysed by transketolase: tkt (AW19_2397).
7. Sedoheptulose 7-phosphate + D-Glyceraldehyde 3-phosphate <=> D-Erythrose 4-phosphate + D-Fructose 6-phosphate (R08575, EC 2.2.1.2). Catalysed by transaldolase: tal (AW19_3946).
8. D-Erythrose 4-phosphate + D-Xylulose 5-phosphate <=> D-Fructose 6-phosphate + D-Glyceraldehyde 3-phosphate. D-Fructose 6-phosphate + D-Glyceraldehyde 3-phosphate <=> D-Erythrose 4-phosphate + D-Xylulose 5-phosphate (R01067, EC 2.2.1.1). Catalysed by transketolase: tkt.
9. D-Fructose 6-phosphate <=> alpha-D-Glucose 6-phosphate. alpha-D-Glucose 6-phosphate <=> D-Fructose 6-phosphate (R13199, EC 5.3.1.9). Catalysed by glucose-6-phosphate isomerase: pgi (AW19_2873).
10. alpha-D-Glucose 6-phosphate <=> beta-D-Glucose 6-phosphate (R02739, EC 5.1.3.15, 5.3.1.9). Catalysed by glucose-6-phosphate 1-epimerase: AW19_1084; glucose-6-phosphate isomerase: pgi.

Citrate cycle (TCA cycle, Krebs cycle) (module M00009, complete in this genome):
1. Acetyl-CoA + Oxaloacetate <=> Citrate. Citrate + CoA <=> Acetyl-CoA + H2O + Oxaloacetate (R00351, EC 2.3.3.1). Catalysed by citrate synthase: gltA (AW19_510).
2. Citrate <=> Isocitrate. Citrate <=> cis-Aconitate + H2O (R01325, EC 4.2.1.3). Catalysed by aconitate hydratase 2 / 2-methylisocitrate dehydratase: acnB (AW19_4040); aconitate hydratase A / 2-methylisocitrate dehydratase: acnA (AW19_1169). Then: Isocitrate <=> cis-Aconitate + H2O (R01900, EC 4.2.1.3). Catalysed by aconitate hydratase 2 / 2-methylisocitrate dehydratase: acnB; aconitate hydratase A / 2-methylisocitrate dehydratase: acnA. Alternatively: Citrate <=> Isocitrate (R01324, EC 4.2.1.3). Catalysed by aconitate hydratase 2 / 2-methylisocitrate dehydratase: acnB; aconitate hydratase A / 2-methylisocitrate dehydratase: acnA.
3. Isocitrate <=> 2-Oxoglutarate. Isocitrate + NADP+ <=> Oxalosuccinate + NADPH + H+ (R01899, EC 1.1.1.42). Catalysed by isocitrate dehydrogenase: icd (AW19_1544). Then: Oxalosuccinate <=> 2-Oxoglutarate + CO2 (R00268, EC 1.1.1.42). Catalysed by isocitrate dehydrogenase: icd. Alternatively: Isocitrate + NADP+ <=> 2-Oxoglutarate + CO2 + NADPH + H+ (R00267, EC 1.1.1.42). Catalysed by isocitrate dehydrogenase: icd.
4. 2-Oxoglutarate + Enzyme N6-(lipoyl)lysine => [Dihydrolipoyllysine-residue succinyltransferase] S-succinyldihydrolipoyllysine. 2-Oxoglutarate + Thiamin diphosphate <=> 3-Carboxy-1-hydroxypropyl-ThPP + CO2 (R00621, EC 1.2.4.2). Catalysed by 2-oxoglutarate dehydrogenase E1 component: sucA (AW19_515). Then: 3-Carboxy-1-hydroxypropyl-ThPP + Enzyme N6-(lipoyl)lysine <=> [Dihydrolipoyllysine-residue succinyltransferase] S-succinyldihydrolipoyllysine + Thiamin diphosphate (R03316, EC 1.2.4.2). Catalysed by 2-oxoglutarate dehydrogenase E1 component: sucA. Alternatively: 2-Oxoglutarate + Enzyme N6-(lipoyl)lysine <=> [Dihydrolipoyllysine-residue succinyltransferase] S-succinyldihydrolipoyllysine + CO2 (R01700, EC 1.2.4.2). Catalysed by 2-oxoglutarate dehydrogenase E1 component: sucA.
